One subsystem of MEint1953_SEED_model (celawson87/reverseEcology), a genome-scale metabolic model of an organism or community that the file does not name: 21 reactions and 26 genes.
The model file names no subsystems; reactions are grouped by the subsystem or pathway that their identifiers have in BiGG, VMH, KEGG or MetaCyc, so a group may be only a fragment of its pathway.

1. ATP:nucleoside-diphosphate phosphatransferase, EC 2.7.4.6
   ATP + dUDP <-> dUTP + ADP  (cytosol_0)
   Genes: MEint1953_CDS_1556 or MEint1953_CDS_1458

2. dUTP nucleotidohydrolase, EC 3.6.1.23
   dUTP + H2O -> PPi + dUMP  (cytosol_0)
   Genes: MEint1953_CDS_962

3. 5'-nucleotidase (dUMP), EC 3.1.3.5
   H2O + dUMP -> Deoxyuridine + H+ + Phosphate  (cytosol_0)
   Genes: MEint1953_CDS_1862 or MEint1953_CDS_1817

4. Orotidine-5'-phosphate carboxy-lyase, EC 4.1.1.23
   H+ + Orotidylic acid -> UMP + CO2  (cytosol_0)
   Genes: MEint1953_CDS_2273

5. ATP:nucleoside-diphosphate phosphatransferase, EC 2.7.4.6
   ATP + UDP <-> UTP + ADP  (cytosol_0)
   Genes: MEint1953_CDS_1556 or MEint1953_CDS_1458

6. UTP:ammonia ligase(ADP-forming), EC 6.3.4.2
   ATP + NH3 + UTP <-> 2 H+ + Phosphate + ADP + CTP  (cytosol_0)
   Genes: MEint1953_CDS_1751 or MEint1953_CDS_2229

7. ATP:nucleoside-diphosphate phosphatransferase, EC 2.7.4.6
   ATP + CDP <-> ADP + CTP  (cytosol_0)
   Genes: MEint1953_CDS_1556 or MEint1953_CDS_1458

8. UTP:ammonia ligase(ADP-forming), EC 6.3.4.2
   ATP + H2O + UTP + L-Glutamine -> 2 H+ + Phosphate + L-Glutamate + ADP + CTP  (cytosol_0)
   Genes: MEint1953_CDS_1751 or MEint1953_CDS_2229

9. ATP:CMP phosphotransferase, EC 2.7.4.14
   ATP + dCMP <-> dCDP + ADP  (cytosol_0)
   Genes: MEint1953_CDS_1762 or MEint1953_CDS_2218

10. ATP:nucleoside-diphosphate phosphatransferase, EC 2.7.4.6
   ATP + dCDP <-> dCTP + ADP  (cytosol_0)
   Genes: MEint1953_CDS_1556 or MEint1953_CDS_1458

11. UMP:pyrophosphate phosphoribosyltransferase, EC 2.4.2.9
   Uracil + PRPP -> UMP + PPi  (cytosol_0)
   Genes: (MEint1953_CDS_2279 or MEint1953_CDS_725) and (MEint1953_CDS_2279 or MEint1953_CDS_725)

12. Uracil hydro-lyase (adding D-ribose 5-phosphate), EC 4.2.1.70
   Uracil + ribose-5-phosphate -> H2O + Pseudouridine 5'-phosphate  (cytosol_0)
   Genes: (MEint1953_CDS_624 and MEint1953_CDS_939) or unknown genes and MEint1953_CDS_1643 and unknown gene and (MEint1953_CDS_2222 or MEint1953_CDS_1758))

13. (S)-Dihydroorotate:oxygen oxidoreductase, EC 1.3.99.11
   S-Dihydroorotate + O2 -> Orotate + H2O2  (cytosol_0)
   Genes: unknown gene and MEint1953_CDS_2274

14. ATP:dTMP phosphotransferase, EC 2.7.4.9
   ATP + dTMP <-> dTDP + ADP  (cytosol_0)
   Genes: MEint1953_CDS_1650 or MEint1953_CDS_1207

15. ATP:nucleoside-diphosphate phosphatransferase, EC 2.7.4.6
   ATP + dTDP <-> TTP + ADP  (cytosol_0)
   Genes: MEint1953_CDS_1556 or MEint1953_CDS_1458

16. ATP:CMP phosphotransferase, EC 2.7.4.14
   ATP + CMP <-> CDP + ADP  (cytosol_0)
   Genes: MEint1953_CDS_1762 or MEint1953_CDS_2218

17. (S)-Dihydroorotate amidohydrolase, EC 3.5.2.3
   H2O + S-Dihydroorotate <-> H+ + N-Carbamoyl-L-aspartate  (cytosol_0)
   Genes: MEint1953_CDS_2277

18. Carbon-dioxide:L-glutamine amido-ligase (ADP-forming,, EC 6.3.5.5
   2 ATP + H2O + L-Glutamine + H2CO3 -> H+ + Phosphate + Carbamoylphosphate + L-Glutamate + 2 ADP  (cytosol_0)
   Genes: MEint1953_CDS_2276 and MEint1953_CDS_2275

19. Carbamoyl-phosphate:L-aspartate carbamoyltransferase, EC 2.1.3.2
   L-Aspartate + Carbamoylphosphate -> 2 H+ + Phosphate + N-Carbamoyl-L-aspartate  (cytosol_0)
   Genes: MEint1953_CDS_724 or MEint1953_CDS_2278

20. TRDR, EC 1.8.1.9
   trdox + H+ + NADPH <-> NADP + trdrd  (cytosol_0)
   Genes: MEint1953_CDS_830

21. ITP:cytidine 5'-phosphotransferase, EC 2.7.1.48
   Cytidine + ITP <-> IDP + CMP  (cytosol_0)
   Genes: MEint1953_CDS_1762 or MEint1953_CDS_2218

Genes: MEint1953_CDS_1556, MEint1953_CDS_1458, MEint1953_CDS_724, MEint1953_CDS_2278, MEint1953_CDS_2273, MEint1953_CDS_962, MEint1953_CDS_1762, MEint1953_CDS_2218, MEint1953_CDS_1751, MEint1953_CDS_2229, MEint1953_CDS_2279, MEint1953_CDS_725, MEint1953_CDS_624, MEint1953_CDS_939, MEint1953_CDS_1643, MEint1953_CDS_2222, MEint1953_CDS_1758, MEint1953_CDS_2274, MEint1953_CDS_1650, MEint1953_CDS_1207, MEint1953_CDS_2277, MEint1953_CDS_1862, MEint1953_CDS_1817, MEint1953_CDS_2276, MEint1953_CDS_2275, MEint1953_CDS_830

Subsystem: Pyrimidine metabolism